One subsystem of KBase model GCF_000612485.1, a genome-scale metabolic model of Bordetella holmesii ATCC 51541: 11 reactions and 8 genes.
The model file names no subsystems; reactions are grouped by the subsystem or pathway that their identifiers have in BiGG, VMH, KEGG or MetaCyc, so a group may be only a fragment of its pathway.

- CoA + apo-ACP <=> Adenosine 3-5-bisphosphate + ACP in the cytosol. CoA:apo-[acyl-carrier-protein] pantetheinephosphotransferase (EC 2.7.8.-, 2.7.8.7), encoded by D560_RS13380.
- ATP + PAN <=> ADP + H+ + 4-phosphopantothenate in the cytosol. ATP:pantothenate 4'-phosphotransferase (EC 2.7.1.33), encoded by D560_RS05835.
- CTP + L-Cysteine + 4-phosphopantothenate => PPi + CMP + 2 H+ + (R)-4'-Phosphopantothenoyl-L-cysteine in the cytosol. (R)-4'-Phosphopantothenate:L-cysteine ligase (EC 6.3.2.5), encoded by D560_RS14730.
- H+ + (R)-4'-Phosphopantothenoyl-L-cysteine => CO2 + Phosphopantetheine in the cytosol. N-[(R)-4'-Phosphopantothenoyl]-L-cysteine carboxy-lyase (EC 4.1.1.36), encoded by D560_RS14730.
- ATP + Phosphopantetheine <=> PPi + Dephospho-CoA in the cytosol. ATP:pantetheine-4'-phosphate adenylyltransferase (EC 2.7.7.3), encoded by D560_RS01850.
- ATP + Dephospho-CoA => ADP + CoA + H+ in the cytosol. ATP:dephospho-CoA 3'-phosphotransferase (EC 2.7.1.24), encoded by D560_RS08720.
- ATP + L-Cysteine + 4-phosphopantothenate => PPi + AMP + 2 H+ + (R)-4'-Phosphopantothenoyl-L-cysteine in the cytosol. (R)-4'-Phosphopantothenate:L-cysteine ligase (EC 6.3.2.5, 6.3.2.51), encoded by D560_RS14730.
- NADP + Pantoate <=> NADPH + H+ + 2-Dehydropantoate in the cytosol. (R)-Pantoate:NADP+ 2-oxidoreductase (EC 1.1.1.169), encoded by D560_RS15220.
- NADPH + H+ + ALCTT <=> NADP + 2,3-Dihydroxy-isovalerate in the cytosol. 2,3-Dihydroxy-3-methylbutanoate:NADP+ oxidoreductase (isomerizing) (EC 1.1.1.86), encoded by D560_RS15220.
- 2,3-Dihydroxy-isovalerate => H2O + 3-Methyl-2-oxobutanoate in the cytosol. 2,3-Dihydroxy-3-methylbutanoate hydro-lyase (EC 4.2.1.9), encoded by D560_RS04875 and D560_RS07625.
- H2O + 3-Methyl-2-oxobutanoate + 5-10-Methylenetetrahydrofolate => Tetrahydrofolate + 2-Dehydropantoate in the cytosol. 5,10-Methylenetetrahydrofolate:3-methyl-2-oxobutanoate hydroxymethyltransferase (EC 2.1.2.11), no gene assigned.

Genes: D560_RS14730, D560_RS04875, D560_RS07625, D560_RS08720, D560_RS01850, D560_RS13380, D560_RS05835, D560_RS15220

Subsystem: Pantothenate and CoA biosynthesis